One subsystem of Haemophilus_parainfluenzael (ChildrenGutMicrobialGEMs), a genome-scale metabolic model of an organism that the file does not name: 6 reactions.

- O2 + L-Tryptophan -> N-Formylkynurenine in the cyrosol. L-tryptophan:oxygen 2,3-oxidoreductase (decyclizing) (EC 1.13.11.11), encoded by unknown gene.
- H2O + N-Formylkynurenine -> H+ + Formate + L-Kynurenine in the cyrosol. N-Formyl-L-kynurenine amidohydrolase (EC 3.5.1.9), encoded by unknown gene.
- H+ + NADPH + O2 + L-Kynurenine -> H2O + NADP + 3-Hydroxy-L-kynurenine in the cyrosol. L-Kynurenine,NADPH:oxygen oxidoreductase (3-hydroxylating) (EC 1.14.13.9), encoded by unknown gene.
- H2O + 3-Hydroxy-L-kynurenine -> H+ + L-Alanine + 3-Hydroxyanthranilate in the cyrosol. 3-Hydroxy-L-kynurenine hydrolase (EC 3.7.1.3), encoded by unknown gene.
- O2 + 3-Hydroxyanthranilate -> H+ + 2-Amino-3-carboxymuconate semialdehyde in the cyrosol. 3-Hydroxyanthranilate:oxygen 3,4-oxidoreductase (decyclizing) (EC 1.13.11.6), encoded by unknown gene.
- 2-Amino-3-carboxymuconate semialdehyde -> H2O + Quinolinate in the cyrosol. rxn02989, encoded by unknown gene.

Subsystem: Tryptophan metabolism